Primary bile acid biosynthesis in an organism or community that the file does not name
Subsystem of BF_RA_Cellulose (itsamit/BovineGut), a genome-scale metabolic model of an organism or community that the file does not name. It holds 14 reactions and 6 genes.
The model file names no subsystems; reactions are grouped by the subsystem or pathway that their identifiers have in BiGG, VMH, KEGG or MetaCyc, so a group may be only a fragment of its pathway.

1. chenodeoxycholoyltaurine amidohydrolase (rxn02796_c0ra), EC 3.5.1.24, 3.5.1.74
   Taurochenodeoxycholate + H2O <-> Taurine + Chenodiol  (c0ra)
   Genes: fig|6666666.1104744.peg.2012

2. Taurocholate amidohydrolase (rxn02015_c0ra), EC 3.5.1.24
   Taurocholate + H2O <-> Taurine + Cholate  (c0ra)
   Genes: fig|6666666.1104744.peg.2012

3. Glycocholate amidohydrolase (rxn04068_c0ra), EC 3.5.1.24
   Glycocholate + H2O <-> Cholate + Glycine  (c0ra)
   Genes: fig|6666666.1104744.peg.2012

4. Glycochenodeoxycholate amidohydrolase (rxn02795_c0ra), EC 3.5.1.24
   Glycochenodeoxycholate + H2O <-> Glycine + Chenodiol  (c0ra)
   Genes: fig|6666666.1104744.peg.2012

5. 3alpha 7alpha 12alpha trihydroxy 5beta cholanoyl CoA propanoyl CoA C acyltransferase (rxn02639_c0ra), EC 2.3.1.176
   Choloyl-CoA + Propionyl-CoA <-> 3alpha,7alpha,12alpha-Trihydroxy-5beta-24-oxocholestanoyl-CoA + CoA  (c0ra)
   Genes: fig|6666666.1104744.peg.78

6. 3alpha 7alpha 12alpha 24 tetrahydroxy 5beta cholestanoyl CoA NAD plus oxidoreductase (rxn03289_c0ra), EC 1.1.1.35
   3alpha,7alpha,12alpha,24-Tetrahydroxy-5beta-cholestanoyl-CoA + NAD <-> NADH + H+ + 3alpha,7alpha,12alpha-Trihydroxy-5beta-24-oxocholestanoyl-CoA  (c0ra)
   Genes: fig|6666666.1104744.peg.2092

7. 3alpha 7alpha 24 trihydroxy 5beta cholestanoyl CoA NAD plus oxidoreductase (rxn03287_c0ra), EC 1.1.1.35
   3alpha,7alpha,24-Trihydroxy-5beta-cholestanoyl-CoA + NAD <-> 3alpha,7alpha-Dihydroxy-5beta-24-oxocholestanoyl-CoA + NADH + H+  (c0ra)
   Genes: fig|6666666.1104744.peg.2092

8. Propanoyl-CoA:acetyl-CoA C-acyltransferase (rxn14138_c0ra), EC 2.3.1.176
   Chenodeoxycholoyl-CoA + Propionyl-CoA <-> CoA + 3alpha,7alpha-Dihydroxy-5beta-24-oxocholestanoyl-CoA  (c0ra)
   Genes: fig|6666666.1104744.peg.78

9. chenodeoxycholoyltaurine amidohydrolase (rxn02796_c0bf), EC 3.5.1.24, 3.5.1.74
   Taurochenodeoxycholate + H2O <-> Taurine + Chenodiol  (c0bf)
   Genes: fig|6666666.1032887.peg.3133 or fig|6666666.1032887.peg.2280

10. Taurocholate amidohydrolase (rxn02015_c0bf), EC 3.5.1.24
   Taurocholate + H2O <-> Taurine + Cholate  (c0bf)
   Genes: fig|6666666.1032887.peg.3133 or fig|6666666.1032887.peg.2280

11. Glycocholate amidohydrolase (rxn04068_c0bf), EC 3.5.1.24
   Glycocholate + H2O <-> Cholate + Glycine  (c0bf)
   Genes: fig|6666666.1032887.peg.2280 or fig|6666666.1032887.peg.3133

12. Glycochenodeoxycholate amidohydrolase (rxn02795_c0bf), EC 3.5.1.24
   Glycochenodeoxycholate + H2O <-> Glycine + Chenodiol  (c0bf)
   Genes: fig|6666666.1032887.peg.2280 or fig|6666666.1032887.peg.3133

13. 3alpha 7alpha 12alpha trihydroxy 5beta cholanoyl CoA propanoyl CoA C acyltransferase (rxn02639_c0bf), EC 2.3.1.176
   Choloyl-CoA + Propionyl-CoA <-> 3alpha,7alpha,12alpha-Trihydroxy-5beta-24-oxocholestanoyl-CoA + CoA  (c0bf)
   Genes: fig|6666666.1032887.peg.2397

14. Propanoyl-CoA:acetyl-CoA C-acyltransferase (rxn14138_c0bf), EC 2.3.1.176
   Chenodeoxycholoyl-CoA + Propionyl-CoA <-> 3alpha,7alpha-Dihydroxy-5beta-24-oxocholestanoyl-CoA + CoA  (c0bf)
   Genes: fig|6666666.1032887.peg.2397

Genes: fig|6666666.1104744.peg.2012, fig|6666666.1104744.peg.78, fig|6666666.1104744.peg.2092, fig|6666666.1032887.peg.3133, fig|6666666.1032887.peg.2280, fig|6666666.1032887.peg.2397